Aggregatibacter aphrophilus NJ8700 (cgj-tang/MAMBO_MCMC_run): Purine and Pyrimidine Biosynthesis
Organism: Aggregatibacter aphrophilus NJ8700
18 reactions and 23 genes.
The model file names no subsystems; reactions are grouped by the subsystem or pathway that their identifiers have in BiGG, VMH, KEGG or MetaCyc, so a group may be only a fragment of its pathway.

1. adenylosuccinate synthase (ADSS), EC 6.3.4.4
   L-aspartate(1-) + GTP + IMP => N6-(1,2-Dicarboxyethyl)-AMP + GDP + 2 H+ + phosphate  (cytosol)
   Genes: 634176.4.peg.252 [g65]

2. adenylsuccinate lyase (ADSL1r), EC 4.3.2.2
   N6-(1,2-Dicarboxyethyl)-AMP <=> AMP + Fumarate  (cytosol)
   Genes: 634176.4.peg.1533 [g64]

3. adenylosuccinate lyase (ADSL2r), EC 4.3.2.2
   (S)-2-[5-Amino-1-(5-phospho-D-ribosyl)imidazole-4-carboxamido]succinate <=> 5-Amino-1-(5-Phospho-D-ribosyl)imidazole-4-carboxamide + Fumarate  (cytosol)
   Genes: 634176.4.peg.1533 [g64]

4. phosphoribosylaminoimidazolecarboxamide formyltransferase (AICART), EC 2.1.2.3
   10-Formyltetrahydrofolate + 5-Amino-1-(5-Phospho-D-ribosyl)imidazole-4-carboxamide <=> 5-Formamido-1-(5-phospho-D-ribosyl)imidazole-4-carboxamide + 5,6,7,8-Tetrahydrofolate  (cytosol)
   Genes: 634176.4.peg.1246 [g73]

5. IMP cyclohydrolase (IMPC), EC 3.5.4.10
   H2O + IMP <=> 5-Formamido-1-(5-phospho-D-ribosyl)imidazole-4-carboxamide  (cytosol)
   Genes: 634176.4.peg.1246 [g73]

6. CTP synthase (glutamine) (CTPS2), EC 6.3.4.2
   ATP + L-glutamine + H2O + UTP => ADP + CTP + L-glutamate(1-) + 2 H+ + phosphate  (cytosol)
   Genes: 634176.4.peg.1665 [g164]

7. dihydoorotic acid dehydrogenase (quinone8) (DHORD2), EC 1.3.5.2
   (S)-dihydroorotate + Ubiquinone-8 => Orotate + Ubiquinol-8  (cytosol)
   Genes: 634176.4.peg.730 [g199]

8. dihydroorotic acid (menaquinone-8) (DHORD5), EC 1.3.5.2
   (S)-dihydroorotate + Menaquinone 8 => Menaquinol 8 + Orotate  (cytosol)
   Genes: 634176.4.peg.730 [g199]

9. GAR transformylase-T (GART), EC 2.1.2.-
   ATP + Formate + N1-(5-Phospho-D-ribosyl)glycinamide => ADP + N2-Formyl-N1-(5-phospho-D-ribosyl)glycinamide + H+ + phosphate  (cytosol)
   Genes: g.2675.peg.125 [g293]

10. phosphoribosylformylglycinamidine synthase (PRFGS), EC 1.1.1.21
   ATP + N2-Formyl-N1-(5-phospho-D-ribosyl)glycinamide + L-glutamine + H2O => ADP + 2-(Formamido)-N1-(5-phospho-D-ribosyl)acetamidine + L-glutamate(1-) + H+ + phosphate  (cytosol)
   Genes: 634176.4.peg.1379 [g505]

11. phosphoribosylaminoimidazole synthase (PRAIS), EC 6.3.3.1
   ATP + 2-(Formamido)-N1-(5-phospho-D-ribosyl)acetamidine => ADP + 5-amino-1-(5-phospho-D-ribosyl)imidazole + 2 H+ + phosphate  (cytosol)
   Genes: 634176.4.peg.1648 [g502]

12. glutamine phosphoribosyldiphosphate amidotransferase (GLUPRT), EC 2.4.2.14
   L-glutamine + H2O + 5-Phospho-alpha-D-ribose 1-diphosphate => L-glutamate(1-) + Diphosphate + 5-Phospho-beta-D-ribosylamine  (cytosol)
   Genes: 634176.4.peg.892 [g310]

13. IMP dehydrogenase (IMPD), EC 1.1.1.205
   H2O + IMP + NAD+ => H+ + NADH + Xanthosine 5'-phosphate  (cytosol)
   Genes: 634176.4.peg.498 [g369]

14. GMP synthase (GMPS2), EC 6.3.5.2
   ATP + L-glutamine + H2O + Xanthosine 5'-phosphate => AMP + L-glutamate(1-) + GMP + 2 H+ + Diphosphate  (cytosol)
   Genes: 634176.4.peg.487 [g322]

15. guanylate kinase (GMPdATP) (GK2), EC 2.7.4.8
   dATP + GMP <=> dADP + GDP  (cytosol)
   Genes: g.2675.peg.965 [g190]

16. orotidine-5'-phosphate decarboxylase (OMPDC), EC 4.1.1.23
   H+ + Orotidine 5'-phosphate => CO2 + UMP  (cytosol)
   Genes: 634176.4.peg.337 [g456] and 634176.4.peg.338 [g457]

17. phosphoribosylaminoimidazolesuccinocarboxamide synthase (PRASCSi), EC 6.3.2.6
   5-amino-1-(5-phospho-D-ribosyl)imidazole-4-carboxylate + L-aspartate(1-) + ATP => (S)-2-[5-Amino-1-(5-phospho-D-ribosyl)imidazole-4-carboxamido]succinate + ADP + H+ + phosphate  (cytosol)
   Genes: 634176.4.peg.396 [g504]

18. yUMP synthetase (YUMPS), EC 4.2.1.70
   alpha-D-Ribose 5-phosphate + uracil <=> H2O + Pseudouridine 5-phosphate  (cytosol)
   Genes: (g.2675.peg.2115 [g611] and g.2675.peg.2125 [g612]) or (g.2675.peg.167 [g613] and g.2675.peg.1073 [g614] and g.2675.peg.266 [g615] and g.2675.peg.1733 [g616] and g.2675.peg.95 [g617] and g.2675.peg.1573 [g618])